Starch and sucrose metabolism in Enterococcus faecium UAA1484
Subsystem of AGORA2 Enterococcus faecium UAA1484, a genome-scale metabolic model of Enterococcus faecium UAA1484, version 2.01. It holds 9 reactions and 10 genes.

1. 1,4-beta-D-Glucan glucohydrolase (BGLA), EC 3.2.1.21
   cellobiose + H2O => 2 D-glucose  (cytosol)
   Genes: UA7_RS05375 or UA7_RS01460 or UA7_RS11360 or UA7_RS13125

2. beta-glucosidase (methyl-alpha-D-glucoside) (MADGBG), EC 3.2.1.21
   H2O + alpha-Methyl-D-glucoside <=> D-glucose + methanol  (cytosol)
   Genes: UA7_RS13125 or UA7_RS11360 or UA7_RS01460 or UA7_RS05375

3. beta-glucosidase (MBDGBG), EC 3.2.1.21
   H2O + beta-Methylglucoside <=> D-glucose + methanol  (cytosol)
   Genes: UA7_RS11360 or UA7_RS01460 or UA7_RS13125 or UA7_RS05375

4. Maltose phosphorylase (MLTP4), EC 2.4.1.8
   Maltose + phosphate <=> beta D-Glucose 1-phosphate + D-glucose  (cytosol)
   Genes: (UA7_RS01885 or UA7_RS02425) and (UA7_RS01885 or UA7_RS02425)

5. alpha,alpha-Trehalose:orthophosphate beta-D-glucosyltransferase (TREGLUDR2), EC 2.4.1.64
   phosphate + Trehalose <=> beta D-Glucose 1-phosphate + D-glucose  (cytosol)
   Genes: (UA7_RS02425 or UA7_RS01885) and (UA7_RS02425 or UA7_RS01885)

6. Alpha-Glucosidase (MALT), EC 3.2.1.20
   H2O + Maltose => 2 D-glucose  (cytosol)
   Genes: UA7_RS07035

7. maltose-6-phosphate hydrolase (MALT6PH), EC 3.2.1.122
   H2O + Maltose 6-phosphate => D-Glucose 6-phosphate + D-glucose  (cytosol)
   Genes: UA7_RS05135

8. maltose O-acetyltransferase (MALTATr), EC 2.3.1.79
   Acetyl-CoA + Maltose <=> Acetyl-maltose + CoA  (cytosol)
   Genes: UA7_RS00855

9. trehalose-6-phosphate hydrolase (TRE6PH), EC 3.2.1.93
   H2O + alpha,alpha-Trehalose 6-phosphate => D-Glucose 6-phosphate + D-glucose  (cytosol)
   Genes: UA7_RS02075